Proteasome - Cutibacterium acnes KCOM 1861 (= ChDC B594)
KEGG pathway cacn03050
Organism: Cutibacterium acnes KCOM 1861 (= ChDC B594) (Prokaryotes > Bacteria > Actinomycetota > Cutibacterium)
The steps and any description are KEGG's general ones. This genome's genes are matched to them by orthology.
Class: Genetic Information Processing > Folding, sorting and degradation

The proteasome is a protein-destroying apparatus involved in many essential cellular functions, such as regulation of cell cycle, cell differentiation, signal transduction pathways, antigen processing for appropriate immune responses, stress signaling, inflammatory responses, and apoptosis. It is capable of degrading a variety of cellular proteins in a rapid and timely fashion and most substrate proteins are modified by ubiquitin before their degradation by the proteasome. The proteasome is a large protein complex consisting of a proteolytic core called the 20S particle and ancillary factors that regulate its activity in various ways. The most common form is the 26S proteasome containing one 20S core particle and two 19S regulatory particles that enable the proteasome to degrade ubiquitinated proteins by an ATP-dependent mechanism. Another form is the immunoproteasome containing two 11S regulatory particles, PA28 alpha and PA28 beta, which are induced by interferon gamma under the conditions of intensified immune response. Other regulatory particles include PA28 gamma and PA200. Although PA28 gamma also belongs to a family of activators of the 20S proteasome, it is localized within the nucleus and forms a homoheptamer. PA28 gamma has been implicated in the regulation of cell cycle progression and apoptosis. PA200 has been identified as a large nuclear protein that stimulates proteasomal hydrolysis of peptides.

## Genes
  RN83_06415: proteasome subunit alpha [K03432; EC 3.4.25.1]
  RN83_06410: proteasome subunit beta [K03433; EC 3.4.25.1]
